Cardiolipin Biosynthesis CL(16:1(9Z)/18:3(9Z,12Z,15Z)/20:1(11Z)/20:1(11Z)) (SMP0098972, PW099995)

Organism: Drosophila melanogaster
Category: Metabolite Pathway / Metabolic

Description
Cardiolipin (CL) is an important component of the inner mitochondrial membrane where it constitutes about 20% of the total lipid composition. It is essential for the optimal function of numerous enzymes that are involved in mitochondrial energy metabolism (Wikipedia). Cardiolipin biosynthesis occurs mainly in the mitochondria, but there also exists an alternative synthesis route for CDP-diacylglycerol that takes place in the endoplasmic reticulum. This second route may supplement this pathway. All membrane-localized enzymes are coloured dark green in the image. First, dihydroxyacetone phosphate (or glycerone phosphate) from glycolysis is used by the cytosolic enzyme glycerol-3-phosphate dehydrogenase [NAD(+)] to synthesize sn-glycerol 3-phosphate. Second, the mitochondrial outer membrane enzyme glycerol-3-phosphate acyltransferase esterifies an acyl-group to the sn-1 position of sn-glycerol 3-phosphate to form 1-acyl-sn-glycerol 3-phosphate (lysophosphatidic acid or LPA). Third, the enzyme 1-acyl-sn-glycerol-3-phosphate acyltransferase converts LPA into phosphatidic acid (PA or 1,2-diacyl-sn-glycerol 3-phosphate) by esterifying an acyl-group to the sn-2 position of the glycerol backbone. PA is then transferred to the inner mitochondrial membrane to continue cardiolipin synthesis. Fourth, magnesium-dependent phosphatidate cytidylyltransferase catalyzes the conversion of PA into CDP-diacylglycerol. Fifth, CDP-diacylglycerol--glycerol-3-phosphate 3-phosphatidyltransferase synthesizes phosphatidylglycerophosphate (PGP). Sixth, phosphatidylglycerophosphatase and protein-tyrosine phosphatase dephosphorylates PGP to form phosphatidylglycerol (PG). Last, cardiolipin synthase catalyzes the synthesis of cardiolipin by transferring a phosphatidyl group from a second CDP-diacylglycerol to PG. It requires a divalent metal cation cofactor.

Steps
1. NADH + Dihydroxyacetone phosphate + Hydrogen Ion => NAD + Glycerol 3-phosphate; catalysed by Glycerol-3-phosphate dehydrogenase [NAD(+)], cytoplasmic (Gpdh)
2. Palmitoleyl-CoA + Glycerol 3-phosphate => Coenzyme A + LPA(16:1(9Z)/0:0); catalysed by BcDNA.GH07066 (mino)
3. LPA(16:1(9Z)/0:0) + alpha-Linolenoyl-CoA => Coenzyme A + PA(16:1(9Z)/18:3(9Z,12Z,15Z)); catalysed by 1-acyl-sn-glycerol-3-phosphate acyltransferase (Agpat1)
4. Transport: PA(16:1(9Z)/18:3(9Z,12Z,15Z)) [Mitochondrial Outer Membrane] => PA(16:1(9Z)/18:3(9Z,12Z,15Z)) [Mitochondrial Inner Membrane]
5. PA(16:1(9Z)/18:3(9Z,12Z,15Z)) + Cytidine triphosphate => CDP-DG(16:1(9Z)/18:3(9Z,12Z,15Z)) + Pyrophosphate; catalysed by Phosphatidate cytidylyltransferase (CdsA-RA); EC 2.7.7.41
6. CDP-DG(16:1(9Z)/18:3(9Z,12Z,15Z)) + Glycerol 3-phosphate => Cytidine monophosphate + PGP(16:1(9Z)/18:3(9Z,12Z,15Z)); catalysed by CDP-diacylglycerol--glycerol-3-phosphate 3-phosphatidyltransferase (PL D); EC 2.7.8.5
7. Water + PGP(16:1(9Z)/18:3(9Z,12Z,15Z)) => PG(16:1(9Z)/18:3(9Z,12Z,15Z)) + Phosphate; catalysed by Phosphatidylglycerophosphatase and protein-tyrosine phosphatase 1 (PTPMT1)
8. PG(16:1(9Z)/18:3(9Z,12Z,15Z)) + CDP-DG(20:1(11Z)/20:1(11Z)) => Cytidine monophosphate + CL(16:1(9Z)/18:3(9Z,12Z,15Z)/20:1(11Z)/20:1(11Z)); catalysed by Probable cardiolipin synthase (CMP-forming) (CLS)

Linked pathways
Glycolysis via Dihydroxyacetone phosphate

Proteins
Phosphatidate cytidylyltransferase (CdsA-RA, B6IDT4); BcDNA.GH07066 (mino, Q9Y137); 1-acyl-sn-glycerol-3-phosphate acyltransferase (Agpat1, Q9VYJ4); Glycerol-3-phosphate dehydrogenase [NAD(+)], cytoplasmic (Gpdh, Q9VML0); CDP-diacylglycerol--glycerol-3-phosphate 3-phosphatidyltransferase (PL D, Q9VE36); Phosphatidylglycerophosphatase and protein-tyrosine phosphatase 1 (PTPMT1, Q9VCI6); Probable cardiolipin synthase (CMP-forming) (CLS, Q9VBN4)

Metabolites
CDP-DG(16:1(9Z)/18:3(9Z,12Z,15Z)); CDP-DG(20:1(11Z)/20:1(11Z)); CL(16:1(9Z)/18:3(9Z,12Z,15Z)/20:1(11Z)/20:1(11Z)); Coenzyme A; Cytidine monophosphate; Cytidine triphosphate; Dihydroxyacetone phosphate; Glycerol 3-phosphate; Hydrogen Ion; LPA(16:1(9Z)/0:0); NAD; NADH; PA(16:1(9Z)/18:3(9Z,12Z,15Z)); PG(16:1(9Z)/18:3(9Z,12Z,15Z)); PGP(16:1(9Z)/18:3(9Z,12Z,15Z)); Palmitoleyl-CoA; Phosphate; Pyrophosphate; Water; alpha-Linolenoyl-CoA

References
PMID 21676256, PMID 22409430, PMID 21985965, PMID 10731132, PMID 12537568, PMID 12537572